Pentose phosphate pathway in Clostridium sp ATCC BAA 442
Subsystem of AGORA2 Clostridium sp ATCC BAA 442, a genome-scale metabolic model of Clostridium sp ATCC BAA 442, version 2.01. It holds 13 reactions and 15 genes.

1. Deoxyribokinase (DRBK), EC 2.7.1.15
   ATP + 2-deoxy-D-ribose → 2-deoxy-D-ribose 5-phosphate(2-) + ADP + H+  (cytosol)
   Genes: HMPREF0239_RS15950

2. 2-Deoxy-D-ribose-5-phosphate acetaldehyde-lyase (DRPAr), EC 4.1.2.4
   2-deoxy-D-ribose 5-phosphate(2-) ⇌ Acetaldehyde + Glyceraldehyde 3-phosphate  (cytosol)
   Genes: HMPREF0239_RS14810

3. 2-dehydro-3-deoxy-D-gluconate-6-phosphate (EDA_R), EC 4.1.2.14
   2-Dehydro-3-deoxy-D-gluconate 6-phosphate ⇌ Glyceraldehyde 3-phosphate + Pyruvate  (cytosol)
   Genes: (HMPREF0239_RS16775 or HMPREF0239_RS19120) and (HMPREF0239_RS19120 or HMPREF0239_RS16775)

4. Transketolase (TKT1), EC 2.2.1.1
   alpha-D-Ribose 5-phosphate + D-xylulose 5-phosphate(2-) ⇌ Glyceraldehyde 3-phosphate + Sedoheptulose 7-phosphate  (cytosol)
   Genes: HMPREF0239_RS04735 or HMPREF0239_RS04740

5. Transketolase (TKT2), EC 2.2.1.1
   D-Erythrose 4-phosphate + D-xylulose 5-phosphate(2-) ⇌ D-Fructose 6-phosphate + Glyceraldehyde 3-phosphate  (cytosol)
   Genes: HMPREF0239_RS04735 or HMPREF0239_RS04740

6. ATPSedoheptulose 7-phosphate 1-phosphotransferase (PFK_3), EC 2.7.1.11
   ATP + Sedoheptulose 7-phosphate → ADP + H+ + Sedoheptulose 1,7-bisphosphate  (cytosol)
   Genes: HMPREF0239_RS15665 or HMPREF0239_RS15675

7. Sedoheptulose 1,7-bisphosphate D-glyceraldehyde-3-phosphate-lyase (FBA3), EC 4.1.2.13
   Sedoheptulose 1,7-bisphosphate ⇌ Dihydroxyacetone phosphate + D-Erythrose 4-phosphate  (cytosol)
   Genes: HMPREF0239_RS13275 or HMPREF0239_RS12130

8. Ribokinase (RBK), EC 2.7.1.15
   ATP + D-ribose → ADP + H+ + alpha-D-Ribose 5-phosphate  (cytosol)
   Genes: HMPREF0239_RS15950

9. Phosphoribosylpyrophosphate Synthetase (PRPPS), EC 2.7.6.1
   ATP + alpha-D-Ribose 5-phosphate ⇌ AMP + H+ + 5-Phospho-alpha-D-ribose 1-diphosphate  (cytosol)
   Genes: HMPREF0239_RS02195

10. Ribose-5-Phosphate Isomerase (RPI), EC 5.3.1.6
   alpha-D-Ribose 5-phosphate ⇌ D-ribulose 5-phosphate(2-)  (cytosol)
   Genes: HMPREF0239_RS19910

11. Ribulose 5-Phosphate 3-Epimerase (RPE), EC 5.1.3.1
   D-ribulose 5-phosphate(2-) ⇌ D-xylulose 5-phosphate(2-)  (cytosol)
   Genes: HMPREF0239_RS17450

12. D-Xylulose 5-phosphate D-glyceraldehyde-3-phosphate-lyase (XU5PG3PL), EC 4.1.2.22
   phosphate + D-xylulose 5-phosphate(2-) → Acetyl phosphate + Glyceraldehyde 3-phosphate + H2O  (cytosol)
   Genes: HMPREF0239_RS00900

13. Xylulokinase (XYLK), EC 2.7.1.17
   ATP + D-xylulose → ADP + H+ + D-xylulose 5-phosphate(2-)  (cytosol)
   Genes: HMPREF0239_RS16780